Cardiolipin Biosynthesis CL(8:0/11:0/i-13:0/a-25:0) (SMP0228637)

Organism: Homo sapiens
Category: Metabolite Pathway / Metabolic

Summary:
Cardiolipin (CL) is an important component of the inner mitochondrial membrane where it constitutes about 20% of the total lipid composition. It is essential for the optimal function of numerous enzymes that are involved in mitochondrial energy metabolism (Wikipedia). Cardiolipin biosynthesis occurs mainly in the mitochondria, but there also exists an alternative synthesis route for CDP-diacylglycerol that takes place in the endoplasmic reticulum. This second route may supplement this pathway. All membrane-localized enzymes are coloured dark green in the image. First, dihydroxyacetone phosphate (or glycerone phosphate) from glycolysis is used by the cytosolic enzyme glycerol-3-phosphate dehydrogenase [NAD(+)] to synthesize sn-glycerol 3-phosphate. Second, the mitochondrial outer membrane enzyme glycerol-3-phosphate acyltransferase esterifies an acyl-group to the sn-1 position of sn-glycerol 3-phosphate to form 1-acyl-sn-glycerol 3-phosphate (lysophosphatidic acid or LPA). Third, the enzyme 1-acyl-sn-glycerol-3-phosphate acyltransferase converts LPA into phosphatidic acid (PA or 1,2-diacyl-sn-glycerol 3-phosphate) by esterifying an acyl-group to the sn-2 position of the glycerol backbone. PA is then transferred to the inner mitochondrial membrane to continue cardiolipin synthesis. Fourth, magnesium-dependent phosphatidate cytidylyltransferase catalyzes the conversion of PA into CDP-diacylglycerol. Fifth, CDP-diacylglycerol--glycerol-3-phosphate 3-phosphatidyltransferase synthesizes phosphatidylglycerophosphate (PGP). Sixth, phosphatidylglycerophosphatase and protein-tyrosine phosphatase dephosphorylates PGP to form phosphatidylglycerol (PG). Last, cardiolipin synthase catalyzes the synthesis of cardiolipin by transferring a phosphatidyl group from a second CDP-diacylglycerol to PG. It requires a divalent metal cation cofactor.

Reactions among these elements:
1. Dihydroxyacetone phosphate + NADH => Glycerol 3-phosphate + NAD; catalyst: Glycerol-3-phosphate dehydrogenase [NAD(+)], cytoplasmic (GPD1)
2. Octanoyl-CoA + Glycerol 3-phosphate => Coenzyme A + LysoPA(8:0/0:0); catalyst: Glycerol-3-phosphate acyltransferase (GPAM)

Proteins:
Glycerol-3-phosphate dehydrogenase [NAD(+)], cytoplasmic (GPD1, P21695); 1-Acyl-sn-glycerol-3-phosphate acyltransferase epsilon (AGPAT5, Q9NUQ2); Phosphatidate cytidylyltransferase 2 (CDS2, O95674); CDP-diacylglycerol--glycerol-3-phosphate 3-phosphatidyltransferase, mitochondrial (PGS1, Q32NB8); Phosphatidylglycerophosphatase and protein-tyrosine phosphatase 1 (PTPMT1, Q8WUK0); Cardiolipin synthase (CRLS1, Q9UJA2); Glycerol-3-phosphate acyltransferase

Genes in the diagram:
GPAM

Metabolites:
CDP-DG(i-13:0/a-25:0); Coenzyme A; Cytidine monophosphate; Cytidine triphosphate; Dihydroxyacetone phosphate; Glycerol 3-phosphate; Hydrogen Ion; LysoPA(8:0/0:0); NAD; NADH; Octanoyl-CoA; PG(16:0/16:0); Phosphate; Pyrophosphate; Undecanoyl-CoA; Water

References:
PMID 16678169, PMID 21173190, PMID 22409430, PMID 16460752, PMID 24549054, PMID 7772607, PMID 14702039, PMID 17974005